One subsystem of KBase model GCF_000590555.1, a genome-scale metabolic model of Corynebacterium argentoratense DSM 44202: 15 reactions and 10 genes.
The model file names no subsystems; reactions are grouped by the subsystem or pathway that their identifiers have in BiGG, VMH, KEGG or MetaCyc, so a group may be only a fragment of its pathway.

reaction | equation | compartment | EC | gene rule | PMID
L-Tyrosine:2-oxoglutarate aminotransferase | 2-Oxoglutarate + L-Tyrosine ⇌ L-Glutamate + p-hydroxyphenylpyruvate | cytosol | 2.6.1.1, 2.6.1.5, 2.6.1.57 | (CARG_RS04285 and CARG_RS04275 and CARG_RS08325) or (hisC and CARG_RS06115) | -
Chorismate hydroxymutase | Chorismate ⇌ Isochorismate | cytosol | 5.4.4.2, 5.4.99.6 | CARG_RS03995 | -
2-succinyl-5-enolpyruvyl-6-hydroxy-3-cyclohexene-1-carboxylate synthase | 2-Oxoglutarate + H+ + Isochorismate → CO2 + 2-Succinyl-5-enolpyruvyl-6-hydroxy-3-cyclohexene-1-carboxylate | cytosol | 2.2.1.9 | menD | -
2-succinyl-6-hydroxy-2,4-cyclohexadiene-1-carboxylate synthase | 2-Succinyl-5-enolpyruvyl-6-hydroxy-3-cyclohexene-1-carboxylate → Pyruvate + SHCHC | cytosol | 4.2.99.20 | - | -
(1R,6R)-6-hydroxy-2-succinylcyclohexa-2,4-diene-1-carboxylate hydrolyase (2-succinylbenzoate-forming) | SHCHC → H2O + Succinylbenzoate | cytosol | 4.2.1.113 | CARG_RS01045 | -
O-Succinylbenzoate:CoA ligase (AMP-forming) | ATP + CoA + Succinylbenzoate → PPi + AMP + H+ + Succinylbenzoyl-CoA | cytosol | 6.2.1.26 | menE | -
O-Succinylbenzoyl-CoA 1,4-dihydroxy-2-naphthoate-lyase | Succinylbenzoyl-CoA → CoA + 1-4-Dihydroxy-2-naphthoate | cytosol | 4.1.3.36 | CARG_RS01040 | -
4-(2-carboxyphenyl)-4-oxobutanoyl-CoA dehydratase (cyclizing) | H+ + Succinylbenzoyl-CoA → H2O + 1,4-Dihydroxy-2-naphthoyl-CoA | cytosol | 4.1.3.36 | CARG_RS01040 | -
chorismate pyruvate-lyase (4-hydroxybenzoate-forming) | Chorismate → Pyruvate + 4-Hydroxybenzoate | cytosol | 4.1.3.40 | - | -
all-trans-octaprenyl-diphosphate:4-hydroxybenzoate 3-octaprenyltransferase | 4-Hydroxybenzoate + Farnesylfarnesylgeraniol → PPi + H+ + 3-Octaprenyl-4-hydroxybenzoate | cytosol | 2.5.1.-, 2.5.1.39 | - | -
3-octaprenyl-4-hydroxybenzoate carboxy-lyase | H+ + 3-Octaprenyl-4-hydroxybenzoate → CO2 + 2-Octaprenylphenol | cytosol | 4.1.1.- | - | -
rxn03397_c0 | S-Adenosyl-L-methionine + 2-Octaprenyl-6-methoxy-1,4-benzoquinone → S-Adenosyl-homocysteine + H+ + 2-Octaprenyl-3-methyl-6-methoxy-1,4-benzoquinone | cytosol | 2.1.1.201 | - | -
2-Octaprenyl-3-methyl-6-methoxy-1,4-benzoquinone ,NADPH2:oxygen oxidoreductase | NADPH + O2 + H+ + 2-Octaprenyl-3-methyl-6-methoxy-1,4-benzoquinone → H2O + NADP + 2-Octaprenyl-3-methyl-5-hydroxy-6-methoxy-1,4-benzoquinone | cytosol | 1.14.13.- | - | -
3-demethylubiquinone-9 3-o-methyltransferase | S-Adenosyl-L-methionine + 2-Octaprenyl-3-methyl-5-hydroxy-6-methoxy-1,4-benzoquinone → S-Adenosyl-homocysteine + H+ + Ubiquinone-8 | cytosol | 2.1.1.64 | - | -
S-adenosyl-L-methionine:3-(all-trans-octaprenyl)benzene-1,2-diol 2-O-methyltransferase | S-Adenosyl-L-methionine + 2-Octaprenyl-6-hydroxyphenol → S-Adenosyl-homocysteine + H+ + 2-Octaprenyl-6-methoxyphenol | cytosol | 2.1.1.222 | - | -

Subsystem: Ubiquinone and other terpenoid-quinone biosynthesis